Biosynthesis of secondary metabolites - Pseudoalteromonas sp. R3 (part 2 of 3)
KEGG pathway psrr01110
Organism: Pseudoalteromonas sp. R3 (Prokaryotes > Bacteria > other Gammaproteobacteria > Pseudoalteromonas)
Derived from the reference map by orthology, which does not show that the pathway is active here.

C5 isoprenoid biosynthesis, non-mevalonate pathway (module M00096, partly present)
(6) 2-C-Methyl-D-erythritol 2,4-cyclodiphosphate <=> 1-Hydroxy-2-methyl-2-butenyl 4-diphosphate. 2-C-Methyl-D-erythritol 2,4-cyclodiphosphate + 2 Reduced ferredoxin <=> 1-Hydroxy-2-methyl-2-butenyl 4-diphosphate + H2O + 2 Oxidized ferredoxin (R08689, EC 1.17.7.1). Catalysed by (E)-4-hydroxy-3-methylbut-2-enyl-diphosphate synthase: ELR70_21430. Alternatively: 1-Hydroxy-2-methyl-2-butenyl 4-diphosphate + H2O + Oxidized flavodoxin <=> 2-C-Methyl-D-erythritol 2,4-cyclodiphosphate + Reduced flavodoxin (R10859, EC 1.17.7.3). Catalysed by (E)-4-hydroxy-3-methylbut-2-enyl-diphosphate synthase: ELR70_21430.
(7) 1-Hydroxy-2-methyl-2-butenyl 4-diphosphate <=> Isopentenyl diphosphate. 1-Hydroxy-2-methyl-2-butenyl 4-diphosphate + 2 Reduced ferredoxin + 2 H+ <=> Isopentenyl diphosphate + 2 Oxidized ferredoxin + H2O (R05884, EC 1.17.7.4). Catalysed by 4-hydroxy-3-methylbut-2-en-1-yl diphosphate reductase: ELR70_11180.
(8) Isopentenyl diphosphate <=> Dimethylallyl diphosphate. Reaction R01123. No gene is listed for this step.

Lysine biosynthesis, DAP aminotransferase pathway, aspartate => lysine (module M00527, partly present)
(1) L-Aspartate <=> 4-Phospho-L-aspartate. Reaction R00480 (lysC, ELR70_20025, ELR70_05875), as in step 1 of module M00018.
(2) 4-Phospho-L-aspartate <=> L-Aspartate 4-semialdehyde. Reaction R02291 (asd, ELR70_10275), as in step 2 of module M00018.
(3) L-Aspartate 4-semialdehyde <=> (2S,4S)-4-Hydroxy-2,3,4,5-tetrahydrodipicolinate. L-Aspartate 4-semialdehyde + Pyruvate <=> (2S,4S)-4-Hydroxy-2,3,4,5-tetrahydrodipicolinate + H2O (R10147, EC 4.3.3.7). Catalysed by 4-hydroxy-tetrahydrodipicolinate synthase: dapA (ELR70_01515), ELR70_23195.
(4) (2S,4S)-4-Hydroxy-2,3,4,5-tetrahydrodipicolinate <=> 2,3,4,5-Tetrahydrodipicolinate. 2,3,4,5-Tetrahydrodipicolinate + NAD+ + H2O <=> (2S,4S)-4-Hydroxy-2,3,4,5-tetrahydrodipicolinate + NADH + H+ (R04198, EC 1.17.1.8). Catalysed by 4-hydroxy-tetrahydrodipicolinate reductase: ELR70_13790. Alternatively: 2,3,4,5-Tetrahydrodipicolinate + NADP+ + H2O <=> (2S,4S)-4-Hydroxy-2,3,4,5-tetrahydrodipicolinate + NADPH + H+ (R04199, EC 1.17.1.8). Catalysed by 4-hydroxy-tetrahydrodipicolinate reductase: ELR70_13790.
(5) 2,3,4,5-Tetrahydrodipicolinate <=> LL-2,6-Diaminoheptanedioate. Reaction R07613. No gene is listed for this step.
(6) LL-2,6-Diaminoheptanedioate <=> meso-2,6-Diaminoheptanedioate (R02735, EC 5.1.1.7). Catalysed by diaminopimelate epimerase: ELR70_05420.
(7) meso-2,6-Diaminoheptanedioate <=> L-Lysine. meso-2,6-Diaminoheptanedioate <=> L-Lysine + CO2 (R00451, EC 4.1.1.20). Catalysed by diaminopimelate decarboxylase: lysA (ELR70_05425), ELR70_23205.

Pantothenate biosynthesis, valine/L-aspartate => pantothenate (module M00119, partly present)
(1) L-Valine <=> 3-Methyl-2-oxobutanoic acid. Reaction R01214 (ilvE, ELR70_23165), as in step 5 of module M00019.
(2) 3-Methyl-2-oxobutanoic acid <=> 2-Dehydropantoate. 5,10-Methylenetetrahydrofolate + 3-Methyl-2-oxobutanoic acid + H2O <=> Tetrahydrofolate + 2-Dehydropantoate (R01226, EC 2.1.2.11). Catalysed by 3-methyl-2-oxobutanoate hydroxymethyltransferase: panB (ELR70_21900).
(3) 2-Dehydropantoate <=> (R)-Pantoate. (R)-Pantoate + NADP+ <=> 2-Dehydropantoate + NADPH + H+ (R02472, EC 1.1.1.169). Catalysed by 2-dehydropantoate 2-reductase: ELR70_07335.
(4) New starting compound: L-Aspartate <=> beta-Alanine. L-Aspartate <=> beta-Alanine + CO2 (R00489, EC 4.1.1.11). Catalysed by aspartate 1-decarboxylase: panP (ELR70_21985).
(5) (R)-Pantoate + beta-Alanine <=> Pantothenate. ATP + (R)-Pantoate + beta-Alanine <=> AMP + Diphosphate + Pantothenate (R02473, EC 6.3.2.1). Catalysed by pantoate--beta-alanine ligase: ELR70_21905.

Ornithine-ammonia cycle (module M00978, partly present)
(1) Ammonia <=> L-Glutamine. ATP + L-Glutamate + Ammonia <=> ADP + Orthophosphate + L-Glutamine (R00253, EC 6.3.1.2). Catalysed by glutamine synthetase: ELR70_05645.
(2) L-Glutamine <=> Carbamoyl phosphate. 2 ATP + L-Glutamine + HCO3- + H2O <=> 2 ADP + Orthophosphate + L-Glutamate + Carbamoyl phosphate (R00575, EC 6.3.5.5). Catalysed by carbamoyl-phosphate synthase large subunit: ELR70_13800; carbamoyl-phosphate synthase small subunit: ELR70_13795.
(3) Carbamoyl phosphate <=> L-Citrulline. Carbamoyl phosphate + L-Ornithine <=> Orthophosphate + L-Citrulline (R01398, EC 2.1.3.3). Catalysed by ornithine carbamoyltransferase: ELR70_07300.
(4) L-Citrulline <=> N-(L-Arginino)succinate. ATP + L-Citrulline + L-Aspartate <=> AMP + Diphosphate + N-(L-Arginino)succinate (R01954, EC 6.3.4.5). Catalysed by argininosuccinate synthase: ELR70_07305.
(5) N-(L-Arginino)succinate <=> L-Arginine. N-(L-Arginino)succinate <=> Fumarate + L-Arginine (R01086, EC 4.3.2.1). Catalysed by argininosuccinate lyase / amino-acid N-acetyltransferase: ELR70_07310.
(6) L-Arginine <=> CO2 + Ammonia. Reaction R13308. No gene is listed for this step.

Phenylalanine biosynthesis, chorismate => phenylpyruvate => phenylalanine (module M00024, partly present)
(1) Chorismate <=> Prephenate (R01715, EC 5.4.99.5). Catalysed by chorismate mutase / prephenate dehydratase: ELR70_11350; chorismate mutase / prephenate dehydrogenase: ELR70_11345.
(2) Prephenate <=> Phenylpyruvate. Prephenate <=> Phenylpyruvate + H2O + CO2 (R01373, EC 4.2.1.51). Catalysed by chorismate mutase / prephenate dehydratase: ELR70_11350.
(3) Phenylpyruvate <=> L-Phenylalanine. L-Phenylalanine + 2-Oxoglutarate <=> Phenylpyruvate + L-Glutamate (R00694, EC 2.6.1.1, 2.6.1.9). Catalysed by aspartate aminotransferase: ELR70_11380; histidinol-phosphate aminotransferase: ELR70_01755.

C10-C20 isoprenoid biosynthesis, bacteria (module M00364, partly present)
(1) Dimethylallyl diphosphate + Isopentenyl diphosphate <=> Geranyl diphosphate. Dimethylallyl diphosphate + Isopentenyl diphosphate <=> Diphosphate + Geranyl diphosphate (R01658, EC 2.5.1.1). Catalysed by farnesyl diphosphate synthase: ELR70_08940.
(2) Geranyl diphosphate + Isopentenyl diphosphate <=> trans,trans-Farnesyl diphosphate. Geranyl diphosphate + Isopentenyl diphosphate <=> Diphosphate + trans,trans-Farnesyl diphosphate (R02003, EC 2.5.1.10). Catalysed by farnesyl diphosphate synthase: ELR70_08940.
(3) trans,trans-Farnesyl diphosphate + Isopentenyl diphosphate <=> Geranylgeranyl diphosphate. Reaction R02061. No gene is listed for this step.

dTDP-L-Rha biosynthesis, Glc-1P => dTDP-L-Rha (module M00793, partly present)
(1) D-Glucose 1-phosphate <=> dTDP-glucose. dTTP + D-Glucose 1-phosphate <=> Diphosphate + dTDP-glucose (R02328, EC 2.7.7.24). Catalysed by glucose-1-phosphate thymidylyltransferase: rfbA (ELR70_22495).
(2) dTDP-glucose <=> dTDP-4-oxo-6-deoxy-D-glucose. dTDP-glucose <=> dTDP-4-oxo-6-deoxy-D-glucose + H2O (R06513, EC 4.2.1.46). Catalysed by dTDP-glucose 4,6-dehydratase: ELR70_07035, ELR70_18815, rfbB (ELR70_22500).
(3) dTDP-4-oxo-6-deoxy-D-glucose <=> dTDP-4-dehydro-beta-L-rhamnose. Reaction R06514. No gene is listed for this step.
(4) dTDP-4-dehydro-beta-L-rhamnose <=> dTDP-L-rhamnose. Reaction R02777. No gene is listed for this step.

Further reactions
  3-Oxo-OPC8-CoA <=> OPC6-CoA. OPC6-CoA + Acetyl-CoA <=> CoA + 3-Oxo-OPC8-CoA (R07891, EC 2.3.1.16). Catalysed by acetyl-CoA acyltransferase: fadA (ELR70_04950), fadI (ELR70_12210).
  3-Oxo-OPC6-CoA <=> OPC4-CoA. OPC4-CoA + Acetyl-CoA <=> CoA + 3-Oxo-OPC6-CoA (R07895, EC 2.3.1.16). Catalysed by acetyl-CoA acyltransferase: fadA, fadI.
  3-Oxo-OPC4-CoA <=> (+)-7-Isojasmonic acid CoA. (+)-7-Isojasmonic acid CoA + Acetyl-CoA <=> CoA + 3-Oxo-OPC4-CoA (R07899, EC 2.3.1.16). Catalysed by acetyl-CoA acyltransferase: fadA, fadI.
  Acetyl-CoA <=> Acetoacetyl-CoA. 2 Acetyl-CoA <=> CoA + Acetoacetyl-CoA (R00238, EC 2.3.1.16, 2.3.1.9). Catalysed by acetyl-CoA C-acetyltransferase: ELR70_16300; acetyl-CoA acyltransferase: fadA, fadI.
  trans-Anhydromevalonate 5-phosphate <=> Isopentenyl phosphate. trans-Anhydromevalonate 5-phosphate <=> Isopentenyl phosphate + CO2 (R12895, EC 4.1.1.126). Catalysed by flavin prenyltransferase: ELR70_22010.
  Chorismate <=> Isochorismate (R01717, EC 5.4.4.2). Catalysed by isochorismate synthase: ELR70_23360.
  1,4-Dihydroxy-2-naphthoyl-CoA <=> 1,4-Dihydroxy-2-naphthoate. 1,4-Dihydroxy-2-naphthoyl-CoA + H2O <=> 1,4-Dihydroxy-2-naphthoate + CoA (R07262, EC 3.1.2.28). Catalysed by 1,4-dihydroxy-2-naphthoyl-CoA hydrolase: ELR70_23270.
  2-Phosphoglycolate <=> Glycolate. 2-Phosphoglycolate + H2O <=> Glycolate + Orthophosphate (R01334, EC 3.1.3.18). Catalysed by phosphoglycolate phosphatase: ELR70_05945, ELR70_12040.
  Glycine <=> L-Serine. 5,10-Methylenetetrahydrofolate + Glycine + H2O <=> Tetrahydrofolate + L-Serine (R00945, EC 2.1.2.1). Catalysed by glycine hydroxymethyltransferase: ELR70_20010.
  Hydroxypyruvate <=> D-Glycerate. D-Glycerate + NAD+ <=> Hydroxypyruvate + NADH + H+ (R01388, EC 1.1.1.29). Catalysed by glycerate dehydrogenase: ELR70_10000.
  D-Glycerate <=> 3-Phospho-D-glycerate. ATP + D-Glycerate <=> ADP + 3-Phospho-D-glycerate (R01514, EC 2.7.1.31). Catalysed by D-glycerate 3-kinase: ELR70_16635.
  Glycine <=> Ammonia. Glycine + Tetrahydrofolate + NAD+ <=> 5,10-Methylenetetrahydrofolate + Ammonia + CO2 + NADH + H+ (R01221, EC 1.4.1.27). Catalysed by glycine cleavage system P protein (glycine dehydrogenase): ELR70_10065; dihydrolipoyl dehydrogenase: ELR70_02550, lpdA (ELR70_21040); glycine cleavage system T protein (aminomethyltransferase): gcvT (ELR70_10055); glycine cleavage system H protein: gcvH (ELR70_10060).
  4-Methoxy-2,2'-bipyrrole-5-carbaldehyde + 2-Undecylpyrrole <=> Undecylprodigiosin. 4-Methoxy-2,2'-bipyrrole-5-carbaldehyde + 2-Undecylpyrrole + ATP <=> Undecylprodigiosin + ADP + Orthophosphate (R11673). Catalysed by prodigiosin/undecylprodigiosin synthetase: ELR70_10920.
  Demethylmenaquinol <=> Menaquinol. Demethylmenaquinol + S-Adenosyl-L-methionine <=> Menaquinol + S-Adenosyl-L-homocysteine (R09736, EC 2.1.1.163). Catalysed by demethylmenaquinone methyltransferase / 2-methoxy-6-polyprenyl-1,4-benzoquinol methylase: ubiE.
  D-Mannose 1-phosphate <=> GDP-mannose. GTP + D-Mannose 1-phosphate <=> Diphosphate + GDP-mannose (R00885, EC 2.7.7.13). Catalysed by mannose-1-phosphate guanylyltransferase: ELR70_18900; mannose-1-phosphate guanylyltransferase: ELR70_20380.
  Anthraniloyl-CoA <=> 2-Methylquinolin-4-ol. Anthraniloyl-CoA + 2 Malonyl-CoA <=> 2-Methylquinolin-4-ol + 3 CO2 + 3 CoA (R12049, EC 2.3.1.-). Catalysed by acyl carrier protein: ELR70_03345, ELR70_12075.
  Indoleglycerol phosphate <=> Indole. Indoleglycerol phosphate <=> Indole + D-Glyceraldehyde 3-phosphate (R02340, EC 4.2.1.20). Catalysed by tryptophan synthase alpha chain: ELR70_12565; tryptophan synthase beta chain: trpB (ELR70_12570).
  L-Methionine <=> S-Adenosyl-L-methionine. Orthophosphate + Diphosphate + S-Adenosyl-L-methionine <=> ATP + L-Methionine + H2O (R00177, EC 2.5.1.6). Catalysed by S-adenosylmethionine synthetase: ELR70_05395, ELR70_10690.
  L-4-Hydroxyphenylglycine + L-Arginine + L-Serine <=> Nocardicin G. 5 ATP + 3 L-4-Hydroxyphenylglycine + L-Arginine + L-Serine + H2O <=> 5 AMP + 5 Diphosphate + Nocardicin G + L-4-Hydroxyphenylglycyl-L-arginine (R10880). Catalysed by MbtH protein: ELR70_23450.
  Amylose <=> Starch (R02110, EC 2.4.1.18). Catalysed by 1,4-alpha-glucan branching enzyme: glgB (ELR70_01595).
  L-Tryptophan <=> 7-Chloro-L-tryptophan. L-Tryptophan + FADH2 + Cl- + Oxygen + H+ <=> 7-Chloro-L-tryptophan + FAD + 2 H2O (R09570, EC 1.14.19.9). Catalysed by tryptophan 7-halogenase: ELR70_16680.
  Indoleglycerol phosphate <=> L-Tryptophan. L-Serine + Indoleglycerol phosphate <=> L-Tryptophan + D-Glyceraldehyde 3-phosphate + H2O (R02722, EC 4.2.1.20). Catalysed by tryptophan synthase alpha chain: ELR70_12565; tryptophan synthase beta chain: trpB.
  8-Demethyl-8-(2,3-di-O-methyl-alpha-L-rhamnosyl)tetracenomycin C <=> 8-Demethyl-8-(2,3,4-tri-O-methyl-alpha-L-rhamnosyl)tetracenomycin C. S-Adenosyl-L-methionine + 8-Demethyl-8-(2,3-di-O-methyl-alpha-L-rhamnosyl)tetracenomycin C <=> S-Adenosyl-L-homocysteine + 8-Demethyl-8-(2,3,4-tri-O-methyl-alpha-L-rhamnosyl)tetracenomycin C (R10958, EC 2.1.1.307). Catalysed by 8-demethyl-8-(2,3-dimethoxy-alpha-L-rhamnosyl)tetracenomycin-C 4'-O-methyltransferase: ELR70_18870.
  L-Arogenate <=> L-Phenylalanine. L-Arogenate <=> L-Phenylalanine + H2O + CO2 (R00691, EC 4.2.1.51). Catalysed by chorismate mutase / prephenate dehydratase: ELR70_11350.
  O-Acetyl-L-serine + Hydrogen sulfide <=> L-Cysteine. O-Acetyl-L-serine + Hydrogen sulfide <=> L-Cysteine + Acetate (R00897, EC 2.5.1.47). Catalysed by cysteine synthase: cysK (ELR70_17300).
  L-Glutamate + L-Cysteine => gamma-L-Glutamyl-L-cysteine. ATP + L-Glutamate + L-Cysteine <=> ADP + Orthophosphate + gamma-L-Glutamyl-L-cysteine (R00894, EC 6.3.2.2). Catalysed by glutamate---cysteine ligase: ELR70_11260.
  trans,trans-Farnesyl diphosphate <=> di-trans,poly-cis-Undecaprenyl diphosphate. trans,trans-Farnesyl diphosphate + 8 Isopentenyl diphosphate <=> di-trans,poly-cis-Undecaprenyl diphosphate + 8 Diphosphate (R06447, EC 2.5.1.31). Catalysed by undecaprenyl diphosphate synthase: ELR70_18430.
  trans,trans-Farnesyl diphosphate <=> all-trans-Octaprenyl diphosphate. trans,trans-Farnesyl diphosphate + 5 Isopentenyl diphosphate <=> all-trans-Octaprenyl diphosphate + 5 Diphosphate (R09248, EC 2.5.1.90). Catalysed by octaprenyl-diphosphate synthase: ELR70_22165.
  Acyl-carrier protein + Malonyl-CoA <=> Malonyl-[acyl-carrier protein]. Malonyl-CoA + Acyl-carrier protein <=> CoA + Malonyl-[acyl-carrier protein] (R01626, EC 2.3.1.39). Catalysed by [acyl-carrier-protein] S-malonyltransferase: fabD (ELR70_12065).
  Acetyl-CoA <=> Malonyl-CoA. ATP + Acetyl-CoA + HCO3- <=> ADP + Orthophosphate + Malonyl-CoA (R00742, EC 6.4.1.2). Catalysed by acetyl-CoA carboxylase, biotin carboxylase subunit: accC (ELR70_23065); acetyl-CoA carboxylase carboxyl transferase subunit alpha: accA (ELR70_18370); acetyl-CoA carboxylase carboxyl transferase subunit beta: ELR70_10290; acetyl-CoA carboxylase biotin carboxyl carrier protein: ELR70_23060.
  Acetate <=> Acetyl-CoA. ATP + Acetate + CoA <=> AMP + Diphosphate + Acetyl-CoA (R00235, EC 6.2.1.1). Catalysed by acetyl-CoA synthetase: acs (ELR70_07805).
  Propanoyl-CoA + Acetyl-CoA <=> 2-Methylacetoacetyl-CoA. Propanoyl-CoA + Acetyl-CoA <=> CoA + 2-Methylacetoacetyl-CoA (R00927, EC 2.3.1.16). Catalysed by acetyl-CoA acyltransferase: fadA, fadI.
  cis-beta-D-Glucosyl-2-hydroxycinnamate <=> cis-2-Hydroxycinnamate. cis-beta-D-Glucosyl-2-hydroxycinnamate + H2O <=> cis-2-Hydroxycinnamate + D-Glucose (R04998, EC 3.2.1.21). Catalysed by beta-glucosidase: ELR70_01250.
  Malonyl-CoA <=> Dodecanoyl-[acyl-carrier protein]. Malonyl-CoA + Acetyl-CoA <=> Dodecanoyl-[acyl-carrier protein] (R11671). Catalysed by 3-oxoacyl-[acyl-carrier protein] reductase: ELR70_03310, fabG (ELR70_12070), ELR70_16270; [acyl-carrier-protein] S-malonyltransferase: fabD.
  L-Aspartate <=> Oxaloacetate. L-Aspartate + 2-Oxoglutarate <=> Oxaloacetate + L-Glutamate (R00355, EC 2.6.1.1). Catalysed by aspartate aminotransferase: ELR70_11380.
  Pyruvate <=> Phosphoenolpyruvate. ATP + Pyruvate + H2O <=> AMP + Phosphoenolpyruvate + Orthophosphate (R00199, EC 2.7.9.2). Catalysed by pyruvate, water dikinase: ELR70_02105.
  Pyruvate <=> Phosphoenolpyruvate. ATP + Pyruvate <=> ADP + Phosphoenolpyruvate (R00200, EC 2.7.1.40). Catalysed by pyruvate kinase: pyk (ELR70_15325).
  Pyruvate <=> Acetyl-CoA. Pyruvate + CoA + NAD+ <=> Acetyl-CoA + CO2 + NADH + H+ (R00209, EC 1.2.1.104). Catalysed by pyruvate dehydrogenase E1 component: aceE (ELR70_21050); dihydrolipoyl dehydrogenase: ELR70_02550, lpdA; pyruvate dehydrogenase E2 component (dihydrolipoyllysine-residue acetyltransferase): ELR70_21045.
  4-Coumarate <=> 4-Hydroxystyrene. 4-Coumarate <=> 4-Hydroxystyrene + CO2 (R02952, EC 4.1.1.102). Catalysed by flavin prenyltransferase: ELR70_22010.
  Sinapyl alcohol <=> Syringyl lignin (R03919, EC 1.11.1.21). Catalysed by catalase-peroxidase: katG (ELR70_04375), katG (ELR70_17060).
  Dopamine <=> 3,4-Dihydroxyphenylacetaldehyde. Dopamine + H2O + Oxygen <=> 3,4-Dihydroxyphenylacetaldehyde + Ammonia + Hydrogen peroxide (R04300, EC 1.4.3.4). Catalysed by monoamine oxidase: ELR70_22975.
  L-Tyrosine <=> 3-(4-Hydroxyphenyl)pyruvate. L-Tyrosine + 2-Oxoglutarate <=> 3-(4-Hydroxyphenyl)pyruvate + L-Glutamate (R00734, EC 2.6.1.1, 2.6.1.9). Catalysed by aspartate aminotransferase: ELR70_11380; histidinol-phosphate aminotransferase: ELR70_01755.
  Coniferyl alcohol <=> Guaiacyl lignin (R02596, EC 1.11.1.21). Catalysed by catalase-peroxidase: katG.
  4-Coumaryl alcohol <=> p-Hydroxyphenyl lignin (R04007, EC 1.11.1.21). Catalysed by catalase-peroxidase: katG.
  Dimethylallyl diphosphate <=> tRNA containing 6-isopentenyladenosine. Dimethylallyl diphosphate + tRNA adenine <=> Diphosphate + tRNA containing 6-isopentenyladenosine (R01122, EC 2.5.1.75). Catalysed by tRNA dimethylallyltransferase: miaA (ELR70_21340).
  Dimethylallyl diphosphate <=> 1-Hydroxy-2-methyl-2-butenyl 4-diphosphate. Dimethylallyl diphosphate + 2 Oxidized ferredoxin + H2O <=> 1-Hydroxy-2-methyl-2-butenyl 4-diphosphate + 2 Reduced ferredoxin + 2 H+ (R08210, EC 1.17.7.4). Catalysed by 4-hydroxy-3-methylbut-2-en-1-yl diphosphate reductase: ELR70_11180.
  Menaquinone <=> Menaquinol. Menaquinone + H+ + NADH <=> Menaquinol + NAD+ (R02964, EC 1.6.5.2). Catalysed by NAD(P)H dehydrogenase (quinone): ELR70_14220; NAD(P)H dehydrogenase (quinone): ELR70_17460; NAD(P)H dehydrogenase (quinone): ELR70_03225.
  Isochorismate <=> (2S,3S)-2,3-Dihydro-2,3-dihydroxybenzoate. Isochorismate + H2O <=> (2S,3S)-2,3-Dihydro-2,3-dihydroxybenzoate + Pyruvate (R03037, EC 3.3.2.1). Catalysed by bifunctional isochorismate lyase / aryl carrier protein: ELR70_23370.
  (2S,3S)-2,3-Dihydro-2,3-dihydroxybenzoate <=> 2,3-Dihydroxybenzoate. (2S,3S)-2,3-Dihydro-2,3-dihydroxybenzoate + NAD+ <=> 2,3-Dihydroxybenzoate + NADH + H+ (R01505, EC 1.3.1.28). Catalysed by 2,3-dihydro-2,3-dihydroxybenzoate dehydrogenase: dhbA (ELR70_23380).
  2,3-Dihydroxybenzoate <=> Enterochelin. 6 ATP + 3 2,3-Dihydroxybenzoate + 3 L-Serine <=> Enterochelin + 6 AMP + 6 Diphosphate (R07644, EC 6.3.2.14). Catalysed by bifunctional isochorismate lyase / aryl carrier protein: ELR70_23370; enterobactin synthetase component D / holo-[acyl-carrier protein] synthase: ELR70_23345; 2,3-dihydroxybenzoate---[aryl-carrier protein] ligase: ELR70_23365.
  Phylloquinol <=> Phylloquinone. Phylloquinone + NADH + H+ <=> Phylloquinol + NAD+ (R03816, EC 1.6.5.2). Catalysed by NAD(P)H dehydrogenase (quinone): ELR70_14220; NAD(P)H dehydrogenase (quinone): ELR70_17460; NAD(P)H dehydrogenase (quinone): ELR70_03225.
  L-Valine <=> 3-Methyl-2-oxobutanoic acid. L-Valine + Pyruvate <=> 3-Methyl-2-oxobutanoic acid + L-Alanine (R01215, EC 2.6.1.66). Catalysed by alanine-synthesizing transaminase: ELR70_16545.
  L-Valine <=> 3-Methyl-2-oxobutanoic acid. L-Valine + H2O + NAD+ <=> 3-Methyl-2-oxobutanoic acid + Ammonia + NADH + H+ (R01434, EC 1.4.1.9). Catalysed by leucine dehydrogenase: ELR70_16890.
  L-Isoleucine <=> (S)-3-Methyl-2-oxopentanoic acid. L-Isoleucine + NAD+ + H2O <=> (S)-3-Methyl-2-oxopentanoic acid + Ammonia + NADH + H+ (R02196, EC 1.4.1.9). Catalysed by leucine dehydrogenase: ELR70_16890.
  2-Oxoglutarate <=> Succinyl-CoA. 2-Oxoglutarate + CoA + NAD+ <=> Succinyl-CoA + CO2 + NADH + H+ (R08549, EC 1.2.1.105). Catalysed by 2-oxoglutarate dehydrogenase E1 component: sucA (ELR70_16185); dihydrolipoyl dehydrogenase: ELR70_02550, lpdA; 2-oxoglutarate dehydrogenase E2 component (dihydrolipoamide succinyltransferase): odhB (ELR70_16180).
  L-Glutamate <=> 2-Oxoglutarate. 2 L-Glutamate + NADP+ <=> L-Glutamine + 2-Oxoglutarate + NADPH + H+ (R00114, EC 1.4.1.13). Catalysed by glutamate synthase (NADPH) small chain: ELR70_11755.
  L-Glutamate <=> L-Glutamyl 5-phosphate. ATP + L-Glutamate <=> ADP + L-Glutamyl 5-phosphate (R00239, EC 2.7.2.11). Catalysed by glutamate 5-kinase: ELR70_07750, proB (ELR70_21300).
  L-Glutamate <=> N-Acetyl-L-glutamate. Acetyl-CoA + L-Glutamate <=> CoA + N-Acetyl-L-glutamate (R00259, EC 2.3.1.1). Catalysed by argininosuccinate lyase / amino-acid N-acetyltransferase: ELR70_07310.
  N-Acetyl-L-glutamate <=> N-Acetyl-L-glutamate 5-phosphate. ATP + N-Acetyl-L-glutamate <=> ADP + N-Acetyl-L-glutamate 5-phosphate (R02649, EC 2.7.2.8). Catalysed by acetylglutamate kinase: argB (ELR70_07295).
  Uroporphyrinogen I <=> Coproporphyrinogen I. Uroporphyrinogen I <=> Coproporphyrinogen I + 4 CO2 (R04972, EC 4.1.1.37). Catalysed by uroporphyrinogen decarboxylase: ELR70_23715.
  Heme <=> Heme O. Heme + H2O + trans,trans-Farnesyl diphosphate <=> Heme O + Diphosphate (R07411, EC 2.5.1.141). Catalysed by heme o synthase: ELR70_06400.
  Heme <=> Biliverdin-IX-delta. Heme + 3 Reduced acceptor + 3 Oxygen <=> Biliverdin-IX-delta + CO + Fe2+ + 3 Acceptor + 3 H2O (R11816, EC 1.14.99.58). Catalysed by heme oxygenase (biliverdin-IX-beta and delta-forming): ELR70_07900; heme oxygenase (biliverdin-IX-beta and delta-forming): ELR70_11295.
  3-Phospho-D-glycerate <=> 3-Phospho-D-glyceroyl phosphate. ATP + 3-Phospho-D-glycerate <=> ADP + 3-Phospho-D-glyceroyl phosphate (R01512, EC 2.7.2.3). Catalysed by phosphoglycerate kinase: pgk (ELR70_21940).
  3-Phospho-D-glycerate <=> 3-Phosphonooxypyruvate. 3-Phospho-D-glycerate + NAD+ <=> 3-Phosphonooxypyruvate + NADH + H+ (R01513, EC 1.1.1.95). Catalysed by D-3-phosphoglycerate dehydrogenase / 2-oxoglutarate reductase: ELR70_08595.
  Glycine <=> Hydrogen cyanide. Glycine + 2 Acceptor <=> Hydrogen cyanide + CO2 + 2 Reduced acceptor (R05704, EC 1.4.99.5). Catalysed by hydrogen cyanide synthase HcnA: ELR70_18005; hydrogen cyanide synthase HcnB: ELR70_18000; hydrogen cyanide synthase HcnC: ELR70_17995.
  L-Serine <=> O-Phospho-L-serine. O-Phospho-L-serine + H2O <=> L-Serine + Orthophosphate (R00582, EC 3.1.3.3). Catalysed by phosphoserine phosphatase: serB (ELR70_21115).
  O-Phospho-L-serine <=> 3-Phosphonooxypyruvate. O-Phospho-L-serine + 2-Oxoglutarate <=> 3-Phosphonooxypyruvate + L-Glutamate (R04173, EC 2.6.1.52). Catalysed by phosphoserine aminotransferase: serC (ELR70_15250).
  L-Cystathionine <=> L-Homocysteine. L-Cystathionine + H2O <=> L-Homocysteine + Ammonia + Pyruvate (R01286, EC 4.4.1.13). Catalysed by cysteine-S-conjugate beta-lyase: ELR70_09970.
  L-Homocysteine <=> L-Methionine. 5-Methyltetrahydrofolate + L-Homocysteine <=> Tetrahydrofolate + L-Methionine (R00946, EC 2.1.1.13). Catalysed by 5-methyltetrahydrofolate--homocysteine methyltransferase: ELR70_19410.
  2-(2'-Methylthio)ethylmalic acid <=> 3-(2'-Methylthio)ethylmalic acid (R08620, EC 4.2.1.170). Catalysed by 3-isopropylmalate/(R)-2-methylmalate dehydratase large subunit: leuC.
  2-Oxo-5-methylthiopentanoic acid <=> Homomethionine. 2-Oxo-5-methylthiopentanoic acid + L-Amino acid <=> Homomethionine + 2-Oxo acid (R08622, EC 2.6.1.-). Catalysed by branched-chain amino acid aminotransferase: ilvE, ELR70_23165.
  L-Homocysteine <=> L-Methionine. 5-Methyltetrahydropteroyltri-L-glutamate + L-Homocysteine <=> Tetrahydropteroyltri-L-glutamate + L-Methionine (R04405, EC 2.1.1.14). Catalysed by 5-methyltetrahydropteroyltriglutamate--homocysteine methyltransferase: ELR70_02975.
  2-Phospho-D-glycerate <=> Phosphoenolpyruvate. 2-Phospho-D-glycerate <=> Phosphoenolpyruvate + H2O (R00658, EC 4.2.1.11). Catalysed by enolase 1/2/3: ELR70_09670.
  2-Phospho-D-glycerate <=> 3-Phospho-D-glycerate (R01518, EC 5.4.2.12). Catalysed by 2,3-bisphosphoglycerate-independent phosphoglycerate mutase: ELR70_21845.
  Ammonia <=> L-Glutamine. L-Glutamine + H2O <=> L-Glutamate + Ammonia (R00256, EC 3.5.1.2, 6.3.5.5). Catalysed by glutaminase: ELR70_08380; carbamoyl-phosphate synthase large subunit: ELR70_13800; carbamoyl-phosphate synthase small subunit: ELR70_13795.
  L-Proline <=> (S)-1-Pyrroline-5-carboxylate. L-Proline + NAD+ <=> (S)-1-Pyrroline-5-carboxylate + NADH + H+ (R01248, EC 1.5.1.2). Catalysed by pyrroline-5-carboxylate reductase: ELR70_08195.
  L-Proline <=> (S)-1-Pyrroline-5-carboxylate. L-Proline + NADP+ <=> (S)-1-Pyrroline-5-carboxylate + NADPH + H+ (R01251, EC 1.5.1.2). Catalysed by pyrroline-5-carboxylate reductase: ELR70_08195.
  Links Triacylglycerol and 1,2-Diacyl-sn-glycerol. Triacylglycerol + H2O <=> 1,2-Diacyl-sn-glycerol + Fatty acid (R02250, EC 3.1.1.3). Catalysed by triacylglycerol lipase: ELR70_04335.
  CDP-diacylglycerol <=> Phosphatidylserine. CDP-diacylglycerol + L-Serine <=> CMP + Phosphatidylserine (R01800, EC 2.7.8.8). Catalysed by CDP-diacylglycerol---serine O-phosphatidyltransferase: ELR70_12965.
